Ligilactobacillus_salivarius_MAG_02_testmultiplegenomes (TheMEMOLab/SalmonMicrobialGenomeAtlas_SMGA), a genome-scale metabolic model of Ligilactobacillus salivarius: subsystems with one or two reactions
The model file names no subsystems; reactions are grouped by the subsystem or pathway that their identifiers have in BiGG, VMH, KEGG or MetaCyc, so a group may be only a fragment of its pathway.

- H2O + Diphosphate -> H+ + 2 Phosphate in the cytosol. diphosphate phosphohydrolase (EC 3.6.1.1), encoded by Ligilactobacillus_salivarius_MAG_02__testmultiplegenomes.RAST.CDS.1500.
Subsystem: (aminomethyl)phosphonate degradation

- H+ + NAD+ + 2 Fe2+ <-> NADH + 2 Iron (Fe3+) in the cytosol. Fe2 plus NAD plus oxidoreductase (EC 1.16.1.7), encoded by unknown gene.
Subsystem: iron reduction and absorption

- ATP + Riboflavin <-> H+ + ADP + FMN in the cytosol. ATP riboflavin 5 phosphotransferase (EC 2.7.1.26), encoded by Ligilactobacillus_salivarius_MAG_02__testmultiplegenomes.RAST.CDS.1822.
- ATP + FMN -> Diphosphate + FAD in the cytosol. ATP FMN adenylyltransferase (EC 2.7.7.2), encoded by Ligilactobacillus_salivarius_MAG_02__testmultiplegenomes.RAST.CDS.1822.
Subsystem: Riboflavin metabolism

- Pyruvate + NAD+ + CoA -> CO2 + NADH + Acetyl-CoA in the cytosol. pyruvate NAD plus 2 oxidoreductase CoA acetylating (EC 1.2.1.-, 1.2.1.M10, 1.2.4.1), encoded by Ligilactobacillus_salivarius_MAG_02__testmultiplegenomes.RAST.CDS.811 or Ligilactobacillus_salivarius_MAG_02__testmultiplegenomes.RAST.CDS.810 or Ligilactobacillus_salivarius_MAG_02__testmultiplegenomes.RAST.CDS.808 or Ligilactobacillus_salivarius_MAG_02__testmultiplegenomes.RAST.CDS.809.
Subsystem: pyruvate fermentation to acetate and lactate I

- Phosphate + Acetyl-CoA <-> CoA + Acetyl phosphate in the cytosol. acetyl CoA phosphate acetyltransferase (EC 2.3.1.8), encoded by Ligilactobacillus_salivarius_MAG_02__testmultiplegenomes.RAST.CDS.1033.
- ATP + Acetate <-> ADP + Acetyl phosphate in the cytosol. ATP acetate phosphotransferase (EC 2.7.2.1, 2.7.2.15), encoded by Ligilactobacillus_salivarius_MAG_02__testmultiplegenomes.RAST.CDS.756 or Ligilactobacillus_salivarius_MAG_02__testmultiplegenomes.RAST.CDS.178 or Ligilactobacillus_salivarius_MAG_02__testmultiplegenomes.RAST.CDS.345.
Subsystem: Taurine and hypotaurine metabolism

- 2 Acetyl-CoA -> CoA + Acetoacetyl-CoA in the cytosol. Acetyl CoA acetyl CoA C acetyltransferase (EC 2.3.1.9), encoded by unknown gene.
- NAD+ + (S)-3-Hydroxybutanoyl-CoA <-> H+ + NADH + Acetoacetyl-CoA in the cytosol. S 3 Hydroxybutanoyl CoA NAD plus oxidoreductase (EC 1.1.1.211, 1.1.1.35), encoded by Ligilactobacillus_salivarius_MAG_02__testmultiplegenomes.RAST.CDS.1060.
Subsystem: Fatty Acid Degradation

- UTP + D-Glucose 1-phosphate -> Diphosphate + UDPglucose in the cytosol. UTP alpha D glucose 1 phosphate uridylyltransferase (EC 2.7.7.9), encoded by Ligilactobacillus_salivarius_MAG_02__testmultiplegenomes.RAST.CDS.1752.
- NADP+ + L Arabinitol <-> H+ + NADPH + L-Arabinose in the cytosol. L Arabitol NADP plus 1 oxidoreductase (EC 1.1.1.21), encoded by Ligilactobacillus_salivarius_MAG_02__testmultiplegenomes.RAST.CDS.1522.
Subsystem: Pentose and glucuronate interconversions

- ATP + Pyruvate + Bicarbonate <-> H+ + ADP + Phosphate + Oxaloacetate in the cytosol. Pyruvate carbon dioxide ligase ADP forming (EC 6.4.1.1), encoded by Ligilactobacillus_salivarius_MAG_02__testmultiplegenomes.RAST.CDS.390.
- L-Malate <-> H2O + Fumarate in the cytosol. S malate hydro lyase fumarate forming (EC 4.2.1.2), encoded by Ligilactobacillus_salivarius_MAG_02__testmultiplegenomes.RAST.CDS.183.
Subsystem: Citrate cycle (TCA cycle)

- Phosphate + D-Fructose 6-phosphate <-> H2O + Acetyl phosphate + D-Erythrose 4-phosphate in the cytosol. D fructose 6 phosphate D erythrose 4 phosphate lyase adding phosphate acetyl phosphate forming (EC 4.1.2.22), encoded by Ligilactobacillus_salivarius_MAG_02__testmultiplegenomes.RAST.CDS.574.
- Sedoheptulose 1,7-bisphosphate <-> D-Erythrose 4-phosphate + Dihydroxyacetone phosphate in the cytosol. Sedoheptulose 1 7 bisphosphate D glyceraldehyde 3 phosphate lyase (EC 4.1.2.-, 4.1.2.13), encoded by Ligilactobacillus_salivarius_MAG_02__testmultiplegenomes.RAST.CDS.2037 or Ligilactobacillus_salivarius_MAG_02__testmultiplegenomes.RAST.CDS.2038 or Ligilactobacillus_salivarius_MAG_02__testmultiplegenomes.RAST.CDS.2069.
Subsystem: Carbon fixation in photosynthetic organisms

- NADP+ + D-Glucose 6-phosphate -> H+ + NADPH + 6-phospho-D-glucono-1,5-lactone in the cytosol. D glucose 6 phosphate NADP plus 1 oxidoreductase (EC 1.1.1.363, 1.1.1.49), encoded by Ligilactobacillus_salivarius_MAG_02__testmultiplegenomes.RAST.CDS.957.
Subsystem: pentose phosphate pathway (oxidative branch) I

- Phosphoenolpyruvate + Dihydroxyacetone <-> Pyruvate + Dihydroxyacetone phosphate in the cytosol. Phosphoenolpyruvate glycerone phosphotransferase (EC 2.7.1.121), encoded by Ligilactobacillus_salivarius_MAG_02__testmultiplegenomes.RAST.CDS.1476 or Ligilactobacillus_salivarius_MAG_02__testmultiplegenomes.RAST.CDS.425 or Ligilactobacillus_salivarius_MAG_02__testmultiplegenomes.RAST.CDS.425 or Ligilactobacillus_salivarius_MAG_02__testmultiplegenomes.RAST.CDS.424 or Ligilactobacillus_salivarius_MAG_02__testmultiplegenomes.RAST.CDS.423.
Subsystem: glycerol degradation V

- ATP + Biotin -> Diphosphate + Biotinyl 5 AMP in the cytosol. biotin CoA ligase AMP forming (EC 6.2.1.11, 6.3.4.10, 6.3.4.11), encoded by Ligilactobacillus_salivarius_MAG_02__testmultiplegenomes.RAST.CDS.1272.
- Biotinyl 5 AMP + Apocarboxylase (Lys residue) <-> H+ + AMP + Holocarboxylase (biotin covalent bound to Lys residue of apoC) in the cytosol. Biotinyl 5 AMP apo carboxylase ligase AMP forming (EC 6.3.4.10, 6.3.4.11, 6.3.4.15), encoded by Ligilactobacillus_salivarius_MAG_02__testmultiplegenomes.RAST.CDS.1272.
Subsystem: Biotin metabolism

- H2O + 1D-myo-Inositol 1-phosphate -> Phosphate + Myo-Inositol in the cytosol. 1D myo Inositol 1 phosphate phosphohydrolase (EC 3.1.3.25), encoded by Ligilactobacillus_salivarius_MAG_02__testmultiplegenomes.RAST.CDS.384.
- H2O + 1D-myo-Inositol 4-phosphate -> Phosphate + Myo-Inositol in the cytosol. 1D myo Inositol 4 phosphate phosphohydrolase (EC 3.1.3.25), encoded by Ligilactobacillus_salivarius_MAG_02__testmultiplegenomes.RAST.CDS.384.
Subsystem: Inositol phosphate metabolism

- H+ + 3-Carboxy-4-methyl-2-oxopentanoate -> CO2 + 4-Methyl-2-oxopentanoate in the cytosol. R01652, encoded by unknown gene.
- H+ + Pyruvate + 2-Oxobutanoate -> CO2 + (S)-2-Aceto-2-hydroxybutanoate in the cytosol. pyruvate 2 oxobutanoate acetaldehydetransferase decarboxylating (EC 2.2.1.6), encoded by Ligilactobacillus_salivarius_MAG_02__testmultiplegenomes.RAST.CDS.1448.
Subsystem: Valine, leucine and isoleucine biosynthesis

- H+ + NADPH + Acetoacetyl-CoA -> NADP+ + (S)-3-Hydroxybutanoyl-CoA in the cytosol. S 3 Hydroxybutanoyl CoA NADP plus oxidoreductase (EC 1.1.1.157), encoded by Ligilactobacillus_salivarius_MAG_02__testmultiplegenomes.RAST.CDS.1060.
- H+ + 2c25dho -> CO2 + 5-Oxo-4,5-dihydrofuran-2-acetate in the cytosol. 4 Carboxymuconolactone carboxy lyase (EC 4.1.1.44), encoded by Ligilactobacillus_salivarius_MAG_02__testmultiplegenomes.RAST.CDS.1068.
Subsystem: Benzoate degradation

- H2O + Acetyl-CoA + Acetoacetyl-CoA -> H+ + CoA + Hydroxymethylglutaryl CoA in the cytosol. acetyl CoA acetoacetyl CoA C acetyltransferase thioester hydrolysing carboxymethyl forming (EC 2.3.3.10, 4.1.3.5), encoded by Ligilactobacillus_salivarius_MAG_02__testmultiplegenomes.RAST.CDS.894.
Subsystem: Synthesis and degradation of ketone bodies

- Pyruvate + L-Aspartate 4-semialdehyde -> 2 H2O + H+ + 2,3-Dihydrodipicolinate in the cytosol. L Aspartate 4 semialdehyde hydro lyase adding pyruvate and cyclizing (EC 4.2.1.52), encoded by Ligilactobacillus_salivarius_MAG_02__testmultiplegenomes.RAST.CDS.370.
Subsystem: L-lysine biosynthesis I

- H2O + 4-nitrophenyl phosphate(2-) -> Phosphate + 4-Nitrophenol in the cytosol. 4 Nitrophenyl phosphate phosphohydrolase (EC 3.1.3.1, 3.1.3.2, 3.1.3.41), encoded by Ligilactobacillus_salivarius_MAG_02__testmultiplegenomes.RAST.CDS.346 or Ligilactobacillus_salivarius_MAG_02__testmultiplegenomes.RAST.CDS.1420.
- H2O + bzam -> Ammonium + Benzoate in the cytosol. Acylamide aminohydrolase (EC 3.5.1.4), encoded by Ligilactobacillus_salivarius_MAG_02__testmultiplegenomes.RAST.CDS.1489.
Subsystem: Aminobenzoate degradation

- H2O + ind3acam -> Ammonium + Indole 3 acetate in the cytosol. Indole 3 acetamide amidohydrolase (EC 3.5.1.4), encoded by Ligilactobacillus_salivarius_MAG_02__testmultiplegenomes.RAST.CDS.1489.
- 2 Amino 3 carboxymuconate semialdehyde -> H2O + Quinolinate in the cytosol. R04293, encoded by unknown gene.
Subsystem: Tryptophan metabolism

- 6-Amino-2-oxohexanoate -> H2O + H+ + Delta1-Piperideine-2-carboxylate in the cytosol. R04175, encoded by unknown gene.
Subsystem: Lysine degradation

- NAD+ + (S)-3-Hydroxyhexanoyl-CoA <-> H+ + NADH + 3-Oxohexanoyl-CoA in the cytosol. S hydroxyhexanoyl CoA NAD plus oxidoreductase (EC 1.1.1.211, 1.1.1.35), encoded by Ligilactobacillus_salivarius_MAG_02__testmultiplegenomes.RAST.CDS.1060.
Subsystem: Fatty acid elongation

- H2O + Acrylamide -> Ammonium + Acrylic acid in the cytosol. R05551 (EC 3.5.1.4), encoded by Ligilactobacillus_salivarius_MAG_02__testmultiplegenomes.RAST.CDS.1489.
Subsystem: Styrene degradation

- Isopentenyl diphosphate + Farnesyl diphosphate -> H+ + Diphosphate + Trans,trans,cis-Geranylgeranyl diphosphate in the cytosol. Farnesyl diphosphate Isopentenyl diphosphate farnesyl cistransferase (EC 2.5.1.-), encoded by Ligilactobacillus_salivarius_MAG_02__testmultiplegenomes.RAST.CDS.1810.
Subsystem: rubber biosynthesis

- UDP-N-acetyl-D-mannosamine + Undecaprenyl diphospho N-acetyl-glucosamine <-> UDP + acbdma14gapuc in the cytosol. UDP N acetyl D mannosamine N acetyl beta D glucosaminyldiphosphoundecaprenol beta 1 4 N acetylmannosaminyltransferase (EC 2.4.1.187), encoded by Ligilactobacillus_salivarius_MAG_02__testmultiplegenomes.RAST.CDS.1287.
Subsystem: poly(ribitol phosphate) wall teichoic acid biosynthesis I (B. subtilis)

- NADP+ + 2-Dehydro-D-gluconate <-> H+ + NADPH + 2,5-diketo-D-gluconate in the cytosol. 2 dehydro D gluconate NADP plus 2 oxidoreductase (EC 1.1.1.274), encoded by Ligilactobacillus_salivarius_MAG_02__testmultiplegenomes.RAST.CDS.1265.
Subsystem: ketogluconate metabolism

- H+ + S-Adenosyl-L-homocysteine + Glycine betaine -> S-Adenosyl-L-methionine + N,N-Dimethylglycine in the cytosol. S adenosyl L methionine N N dimethylglycine N methyltransferase (EC 2.1.1.-, 2.1.1.157, 2.1.1.161), encoded by unknown gene.
- H+ + S-Adenosyl-L-homocysteine + N,N-Dimethylglycine -> S-Adenosyl-L-methionine + Sarcosine in the cytosol. S adenosyl L methionine sarcosine N methyltransferase (EC 2.1.1.-, 2.1.1.156, 2.1.1.157), encoded by unknown gene.
Subsystem: glycine betaine biosynthesis IV (from glycine)

- 2 H+ + cbmt -> CO2 + Ammonium in the cytosol. carbamate hydro lyase (EC 3.5.1.110, 4.2.1.104), encoded by unknown gene.
Subsystem: Nitrogen metabolism

- Reduced thioredoxin + 3'-Phosphoadenylyl sulfate -> H+ + Adenosine 3',5'-bisphosphate + Oxidized thioredoxin + Sulfite in the cytosol. adenosine 3 5 bisphosphate sulfite oxidized thioredoxin oxidoreductase 3 phosphoadenosine 5 phosphosulfate forming (EC 1.8.4.8), encoded by Ligilactobacillus_salivarius_MAG_02__testmultiplegenomes.RAST.CDS.821 or Ligilactobacillus_salivarius_MAG_02__testmultiplegenomes.RAST.CDS.122.
Subsystem: Sulfur metabolism

- Glycerol [cytosol] <-> Glycerol [extracellular space]. RXN0 1683cemaizeexpGLYCEROL, encoded by Ligilactobacillus_salivarius_MAG_02__testmultiplegenomes.RAST.CDS.426 or Ligilactobacillus_salivarius_MAG_02__testmultiplegenomes.RAST.CDS.954 or Ligilactobacillus_salivarius_MAG_02__testmultiplegenomes.RAST.CDS.1734 or Ligilactobacillus_salivarius_MAG_02__testmultiplegenomes.RAST.CDS.1084.
Subsystem: glycerol degradation I

- S-Ribosyl-L-homocysteine -> 4,5-dihydroxy-2,3-pentanedione + L-Homocysteine in the cytosol. S ribosylhomocysteine lyase (EC 4.4.1.21), encoded by Ligilactobacillus_salivarius_MAG_02__testmultiplegenomes.RAST.CDS.1438.
Subsystem: S-adenosyl-L-methionine cycle I

- ATP + Lipoate -> Diphosphate + Lipoyl-AMP(1-) in the cytosol. ATP lipoate adenylyltransferase (EC 2.7.7.63), encoded by Ligilactobacillus_salivarius_MAG_02__testmultiplegenomes.RAST.CDS.807.
- ATP + Lipoate -> Diphosphate + Lipoyl-AMP(1-) in the cytosol. ATP lipoate adenylyltransferase (EC 2.7.7.63), encoded by Ligilactobacillus_salivarius_MAG_02__testmultiplegenomes.RAST.CDS.807.
Subsystem: Lipoic acid metabolism

- ATP + ACP + Decanoate (n-C10:0) -> H+ + Diphosphate + AMP + Decanoyl-ACP (n-C10:0ACP) in the cytosol. acyl acyl carrier protein synthetase n C10 0 (EC 6.2.1.20), encoded by Ligilactobacillus_salivarius_MAG_02__testmultiplegenomes.RAST.CDS.228 or Ligilactobacillus_salivarius_MAG_02__testmultiplegenomes.RAST.CDS.967.
Subsystem: 9-decynoate biosynthesis

- UDP-N-acetyl-D-glucosamine + Undecaprenyl phosphate <-> UMP + Undecaprenyl diphospho N-acetyl-glucosamine in the cytosol. UDP N acetyl D glucosamine undecaprenyl phosphate N acetyl D glucosamine phosphotransferase (EC 2.7.8.33), encoded by Ligilactobacillus_salivarius_MAG_02__testmultiplegenomes.RAST.CDS.1341.
Subsystem: enterobacterial common antigen biosynthesis

- L-alanine-D-glutamate <-> L-alanine-L-glutamate in the cytosol. RXN0 5228c (EC 5.1.1.-, 5.1.1.20), encoded by Ligilactobacillus_salivarius_MAG_02__testmultiplegenomes.RAST.CDS.1683.
Subsystem: muropeptide degradation

- 1,4-Dihydroxy-2-naphthoate + All-trans-Octaprenyl diphosphate -> Diphosphate + CO2 + 2-Demethylmenaquinol 8 in the cytosol. 1 4 dihydroxy 2 naphthoate octaprenyltransferase (EC 2.5.1.74), encoded by unknown gene.
- S-Adenosyl-L-methionine + 2-Demethylmenaquinol 8 <-> H+ + S-Adenosyl-L-homocysteine + Menaquinol 8 in the cytosol. ADOMET DMK METHYLTRANSFER RXNc (EC 2.1.1.163), encoded by Ligilactobacillus_salivarius_MAG_02__testmultiplegenomes.RAST.CDS.2017.
Subsystem: superpathway of chorismate metabolism

- ADP [cytosol] + Phosphate [cytosol] + 4 H+ [extracellular space] <-> ATP [cytosol] + H2O [cytosol] + 3 H+ [cytosol]. F1 ATPase (EC 3.6.3.14, 7.1.2.2), encoded by Ligilactobacillus_salivarius_MAG_02__testmultiplegenomes.RAST.CDS.1841 or Ligilactobacillus_salivarius_MAG_02__testmultiplegenomes.RAST.CDS.1840 or (Ligilactobacillus_salivarius_MAG_02__testmultiplegenomes.RAST.CDS.1845 and Ligilactobacillus_salivarius_MAG_02__testmultiplegenomes.RAST.CDS.1842 and Ligilactobacillus_salivarius_MAG_02__testmultiplegenomes.RAST.CDS.1844 and Ligilactobacillus_salivarius_MAG_02__testmultiplegenomes.RAST.CDS.1846 and Ligilactobacillus_salivarius_MAG_02__testmultiplegenomes.RAST.CDS.1843) or Ligilactobacillus_salivarius_MAG_02__testmultiplegenomes.RAST.CDS.1839.
Subsystem: ATP biosynthesis

- Glycerol 3-phosphate + Ubiquinone-8 -> Dihydroxyacetone phosphate + Ubiquinol-8 in the cytosol. sn glycerol 3 phosphate ubiquinone 8 oxidoreductase (EC 1.1.5.3, 1.1.99.5), encoded by Ligilactobacillus_salivarius_MAG_02__testmultiplegenomes.RAST.CDS.1085.
- Glycerol 3-phosphate + 2-Demethylmenaquinone 8 -> Dihydroxyacetone phosphate + 2-Demethylmenaquinol 8 in the cytosol. anaerobic glycerol 3 phosphate dehydrogenase (EC 1.1.5.3, 1.1.99.5), encoded by Ligilactobacillus_salivarius_MAG_02__testmultiplegenomes.RAST.CDS.1085.
Subsystem: glycerol-3-phosphate to cytochrome bo oxidase electron transfer

- L-Homocysteine + S-Methyl-L-methionine <-> H+ + 2 L-Methionine in the cytosol. S methylmethionine homocysteine transmethylase (EC 2.1.1.10), encoded by Ligilactobacillus_salivarius_MAG_02__testmultiplegenomes.RAST.CDS.520.
Subsystem: L-methionine salvage from L-homocysteine

- 3 H+ + ADP-L-glycero-D-manno-heptose + KDO(2)-lipid (A) -> ADP + Heptosyl-kdo2-lipidA in the cytosol. RXN0 5118c (EC 2.4.-.-), encoded by unknown gene.
- ADP-L-glycero-D-manno-heptose + Heptosyl-kdo2-lipidA -> ADP + Heptosyl-heptosyl-kdo2-lipidA in the cytosol. RXN0 5061c (EC 2.-.-.-), encoded by unknown gene.
Subsystem: Lipid A-core biosynthesis (E. coli K-12)

- D-Lactate + Ubiquinone-8 -> Pyruvate + Ubiquinol-8 in the cytosol. DLACTDEHYDROGFAD RXNcmetaexpCPD 9956 (EC 1.1.-.-, 1.1.2.4, 1.1.5.-), encoded by Ligilactobacillus_salivarius_MAG_02__testmultiplegenomes.RAST.CDS.1253 or Ligilactobacillus_salivarius_MAG_02__testmultiplegenomes.RAST.CDS.551 or Ligilactobacillus_salivarius_MAG_02__testmultiplegenomes.RAST.CDS.268.
Subsystem: superpathway of methylglyoxal degradation

- H+ + NADH + Ubiquinone-8 -> NAD+ + Ubiquinol-8 in the cytosol. dihydronicotinamide adenine dinucleotide coenzyme Q reductase (EC 1.6.5.2, 1.6.5.3, 1.6.5.9), encoded by Ligilactobacillus_salivarius_MAG_02__testmultiplegenomes.RAST.CDS.1062 or Ligilactobacillus_salivarius_MAG_02__testmultiplegenomes.RAST.CDS.2104.
Subsystem: aerobic respiration I (cytochrome c)

- NAD+ + 6-Phospho-D-gluconate -> CO2 + NADH + D-Ribulose 5-phosphate in the cytosol. RXN 3341c (EC 1.1.1.343, 1.1.1.44), encoded by Ligilactobacillus_salivarius_MAG_02__testmultiplegenomes.RAST.CDS.1652 or Ligilactobacillus_salivarius_MAG_02__testmultiplegenomes.RAST.CDS.377.
Subsystem: heterolactic fermentation

- H+ + alac_S -> CO2 + actn_R in the cytosol. S 2 Hydroxy 2 methyl 3 oxobutanoate carboxy lyase (EC 4.1.1.5), encoded by Ligilactobacillus_salivarius_MAG_02__testmultiplegenomes.RAST.CDS.1447.
Subsystem: Butanoate metabolism

- Hydrogen peroxide + 6-Amino-2-oxohexanoate -> H2O + CO2 + 5-Aminopentanoate in the cytosol. RXN 8243c, encoded by unknown gene.
Subsystem: L-lysine degradation VII

- H2O + 2 Oxidized ferredoxin + Formyl-methanofurans <-> H+ + CO2 + 2 Reduced ferredoxin + Methanofurans in the cytosol. R_rxn46184 (EC 1.2.7.12), encoded by Ligilactobacillus_salivarius_MAG_02__testmultiplegenomes.RAST.CDS.2072 or Ligilactobacillus_salivarius_MAG_02__testmultiplegenomes.RAST.CDS.2071.
Subsystem: methanogenesis from H2 and CO2